Pathway: Pantothenate and CoA biosynthesis - Brucella melitensis M5-90
KEGG pathway bmg00770
Organism: Brucella melitensis M5-90 (Prokaryotes > Bacteria > Alphaproteobacteria > Brucella)
Genes are placed on KEGG's reference pathway by orthology. The organism may not use every step.
Class: Metabolism > Metabolism of cofactors and vitamins

Coenzyme A biosynthesis, pantothenate => CoA (module M00120, complete in this genome):
(1) Pantothenate => D-4'-Phosphopantothenate. ATP + Pantothenate <=> ADP + D-4'-Phosphopantothenate (R03018, EC 2.7.1.33). Catalysed by type I pantothenate kinase: BM590_A2072.
(2) D-4'-Phosphopantothenate => (R)-4'-Phosphopantothenoyl-L-cysteine. CTP + D-4'-Phosphopantothenate + L-Cysteine <=> CMP + Diphosphate + (R)-4'-Phosphopantothenoyl-L-cysteine (R04231, EC 6.3.2.5). Catalysed by phosphopantothenoylcysteine decarboxylase / phosphopantothenate---cysteine ligase: BM590_B1038.
(3) (R)-4'-Phosphopantothenoyl-L-cysteine => Pantetheine 4'-phosphate. (R)-4'-Phosphopantothenoyl-L-cysteine <=> Pantetheine 4'-phosphate + CO2 (R03269, EC 4.1.1.36). Catalysed by phosphopantothenoylcysteine decarboxylase / phosphopantothenate---cysteine ligase: BM590_B1038.
(4) Pantetheine 4'-phosphate <=> Dephospho-CoA. ATP + Pantetheine 4'-phosphate <=> Diphosphate + Dephospho-CoA (R03035, EC 2.7.7.3). Catalysed by pantetheine-phosphate adenylyltransferase: BM590_A1096.
(5) Dephospho-CoA => CoA. ATP + Dephospho-CoA <=> ADP + CoA (R00130, EC 2.7.1.24). Catalysed by dephospho-CoA kinase: BM590_A2054.

Pyrimidine degradation, uracil => beta-alanine, thymine => 3-aminoisobutanoate (module M00046, complete in this genome):
(1) Uracil <=> 5,6-Dihydrouracil. 5,6-Dihydrouracil + NAD+ <=> Uracil + NADH + H+ (R00977, EC 1.3.1.1). Catalysed by dihydropyrimidine dehydrogenase (NAD+) subunit PreT: BM590_A0311; dihydropyrimidine dehydrogenase (NAD+) subunit PreA: BM590_A0310.
(2) 5,6-Dihydrouracil => 3-Ureidopropionate. 5,6-Dihydrouracil + H2O <=> 3-Ureidopropionate (R02269, EC 3.5.2.2). Catalysed by dihydropyrimidinase: BM590_A0305.
(3) 3-Ureidopropionate => beta-Alanine. 3-Ureidopropionate + H2O <=> beta-Alanine + CO2 + Ammonia (R00905, EC 3.5.1.6). Catalysed by beta-ureidopropionase / N-carbamoyl-L-amino-acid hydrolase: BM590_A0306.
(4) New starting compound: Thymine => (R)-5,6-Dihydrothymine. (R)-5,6-Dihydrothymine + NAD+ <=> Thymine + NADH + H+ (R11026, EC 1.3.1.1). Catalysed by dihydropyrimidine dehydrogenase (NAD+) subunit PreT: BM590_A0311; dihydropyrimidine dehydrogenase (NAD+) subunit PreA: BM590_A0310.
(5) (R)-5,6-Dihydrothymine => (R)-3-Ureidoisobutyrate. (R)-5,6-Dihydrothymine + H2O <=> (R)-3-Ureidoisobutyrate (R03055, EC 3.5.2.2). Catalysed by dihydropyrimidinase: BM590_A0305.
(6) (R)-3-Ureidoisobutyrate => (R)-3-Amino-2-methylpropanoate. (R)-3-Ureidoisobutyrate + H2O <=> (R)-3-Amino-2-methylpropanoate + CO2 + Ammonia (R04666, EC 3.5.1.6). Catalysed by beta-ureidopropionase / N-carbamoyl-L-amino-acid hydrolase: BM590_A0306.

Pantothenate biosynthesis, valine/L-aspartate => pantothenate (module M00119, partly present):
(1) L-Valine <=> 3-Methyl-2-oxobutanoic acid. L-Valine + 2-Oxoglutarate <=> 3-Methyl-2-oxobutanoic acid + L-Glutamate (R01214, EC 2.6.1.42). Catalysed by branched-chain amino acid aminotransferase: BM590_B0635.
(2) 3-Methyl-2-oxobutanoic acid => 2-Dehydropantoate. 5,10-Methylenetetrahydrofolate + 3-Methyl-2-oxobutanoic acid + H2O <=> Tetrahydrofolate + 2-Dehydropantoate (R01226, EC 2.1.2.11). Catalysed by 3-methyl-2-oxobutanoate hydroxymethyltransferase: BM590_A0358.
(3) 2-Dehydropantoate <=> (R)-Pantoate. Reaction R02472. No gene is listed for this step.
(4) New starting compound: L-Aspartate => beta-Alanine. Reaction R00489. No gene is listed for this step.
(5) (R)-Pantoate + beta-Alanine => Pantothenate. ATP + (R)-Pantoate + beta-Alanine <=> AMP + Diphosphate + Pantothenate (R02473, EC 6.3.2.1). Catalysed by pantoate--beta-alanine ligase: BM590_A0357.

Further reactions:
* 3-Aminopropanal => beta-Alanine. 3-Aminopropanal + NAD+ + H2O <=> beta-Alanine + NADH + H+ (R00904, EC 1.2.1.3). Catalysed by aldehyde dehydrogenase (NAD+): BM590_B0640, BM590_B0990, BM590_B1031.
* Pantetheine 4'-phosphate <=> Dephospho-CoA. Dephospho-CoA + H2O <=> Pantetheine 4'-phosphate + AMP (R03036, EC 3.6.1.9). Catalysed by nucleoside triphosphate diphosphatase: BM590_A1064.
* CoA + Apo-[acyl-carrier protein] => Acyl-carrier protein + Adenosine 3',5'-bisphosphate. CoA + Apo-[acyl-carrier protein] <=> Adenosine 3',5'-bisphosphate + Acyl-carrier protein (R01625, EC 2.7.8.7). Catalysed by holo-[acyl-carrier protein] synthase: BM590_A0677; enterobactin synthetase component D / holo-[acyl-carrier protein] synthase: BM590_B0013.
* Pyruvate => (S)-2-Acetolactate. (S)-2-Acetolactate + CO2 <=> 2 Pyruvate (R00226, EC 2.2.1.6). Catalysed by acetolactate synthase I/II/III large subunit: BM590_A1390, BM590_B0913; acetolactate synthase I/III small subunit: BM590_A1389.
* (S)-2-Acetolactate => (R)-2,3-Dihydroxy-3-methylbutanoate. (R)-2,3-Dihydroxy-3-methylbutanoate + NADP+ <=> (S)-2-Acetolactate + NADPH + H+ (R04439, EC 1.1.1.86). Catalysed by ketol-acid reductoisomerase: BM590_A1382.
* (R)-2,3-Dihydroxy-3-methylbutanoate => 3-Methyl-2-oxobutanoic acid. (R)-2,3-Dihydroxy-3-methylbutanoate <=> 3-Methyl-2-oxobutanoic acid + H2O (R04441, EC 4.2.1.9). Catalysed by dihydroxy-acid dehydratase: BM590_A0097.
* Pantetheine => Pantetheine 4'-phosphate. ATP + Pantetheine <=> ADP + Pantetheine 4'-phosphate (R02971, EC 2.7.1.33). Catalysed by type I pantothenate kinase: BM590_A2072.
* N-((R)-Pantothenoyl)-L-cysteine => (R)-4'-Phosphopantothenoyl-L-cysteine. ATP + N-((R)-Pantothenoyl)-L-cysteine <=> ADP + (R)-4'-Phosphopantothenoyl-L-cysteine (R04391, EC 2.7.1.33). Catalysed by type I pantothenate kinase: BM590_A2072.

Modules complete in this genome:
* Valine/isoleucine biosynthesis, pyruvate => valine / 2-oxobutanoate => isoleucine (M00019)
* Pyrimidine degradation, uracil => beta-alanine, thymine => 3-aminoisobutanoate (M00046)
* Coenzyme A biosynthesis, pantothenate => CoA (M00120)
